Lactobacillus rhamnosus LR231 (Tjmoutinho/Lactobacillus): Citrate cycle (TCA cycle)
Organism: Lacticaseibacillus rhamnosus
3 reactions and 2 genes.
The model file names no subsystems; reactions are grouped by the subsystem or pathway that their identifiers have in BiGG, VMH, KEGG or MetaCyc, so a group may be only a fragment of its pathway.

- L-Malate ⇌ H2O + Fumarate in the cytosol. (S)-malate hydro-lyase (fumarate-forming) (EC 4.2.1.2), encoded by 1408205_._4_._peg_._2123.
- Lipoamide + 3-Carboxy-1-hydroxypropyl-ThPP ⇌ TPP + S-Succinyldihydrolipoamide in the cytosol. 3-Carboxy-1-hydroxypropyl-ThPP:lipoamde (EC 1.2.4.2), encoded by 1408205_._4_._peg_._419.
- 2-Oxoglutarate + TPP + H+ → CO2 + 3-Carboxy-1-hydroxypropyl-ThPP in the cytosol. 2-Oxoglutarate:Thiamin diphosphate 2-oxidoreductase(decarboxylating (EC 1.2.4.2), encoded by 1408205_._4_._peg_._419.